A KEGG organism pathway
Organism: Capnocytophaga sp. H2931 (Prokaryotes > Bacteria > Bacteroidota > Capnocytophaga)
Projected from a reference pathway through KEGG orthologs, so not all of it need apply to this organism.

[Reactions]
- L-Selenocysteine => L-Alanine + Hydrogen selenide. L-Selenocysteine + Reduced acceptor <=> Hydrogen selenide + L-Alanine + Acceptor (R03599, EC 4.4.1.16). Catalysed by cysteine desulfurase / selenocysteine lyase: CGC52_09120.
- Selenate => Adenylyl selenate. ATP + Selenate <=> Diphosphate + Adenylyl selenate (R04929, EC 2.7.7.4). Catalysed by sulfate adenylyltransferase subunit 1: CGC52_02715; sulfate adenylyltransferase subunit 2: CGC52_02145.
- L-Selenocystathionine => Selenohomocysteine. L-Selenocystathionine + H2O <=> Selenohomocysteine + Ammonia + Pyruvate (R04941, EC 4.4.1.13). Catalysed by cysteine-S-conjugate beta-lyase: CGC52_09285.
- Selenohomocysteine => L-Selenomethionine. Selenohomocysteine + 5-Methyltetrahydropteroyltri-L-glutamate <=> L-Selenomethionine + Tetrahydropteroyltri-L-glutamate (R09365, EC 2.1.1.14). Catalysed by 5-methyltetrahydropteroyltriglutamate--homocysteine methyltransferase: CGC52_01850.
- L-Selenomethionine => Selenomethionyl-tRNA(Met). ATP + L-Selenomethionine + tRNA(Met) <=> AMP + Diphosphate + Selenomethionyl-tRNA(Met) (R04773, EC 6.1.1.10). Catalysed by methionyl-tRNA synthetase: CGC52_01165.
- Selenite => Hydrogen selenide. Hydrogen selenide + 3 NADP+ + 3 H2O <=> Selenite + 3 NADPH + 5 H+ (R03596, EC 1.8.1.9). Catalysed by thioredoxin reductase (NADPH): CGC52_03570, trxB (CGC52_08020).
- Methylselenic acid => Methaneselenol. 2 NADPH + 2 H+ + Methylselenic acid <=> 2 NADP+ + 2 H2O + Methaneselenol (R09372, EC 1.8.1.9). Catalysed by thioredoxin reductase (NADPH): CGC52_03570, trxB.

Name of this pathway: Selenocompound metabolism - Capnocytophaga sp. H2931
KEGG pathway capq00450
Class: Metabolism > Metabolism of other amino acids
